EMBL GEMs Mycobacterium abscessus: genome-scale metabolic model of Mycobacterium abscessus
Built automatically with CarveMe from the RefSeq genome (Machado et al. 2018, PMID 30192979).

The model has 1487 reactions, 1068 metabolites and 867 genes. Metabolites by compartment: cytosol 790, extracellular space 147, periplasm 131.
The model file names no subsystems; reactions are grouped by the subsystem or pathway that their identifiers have in BiGG, VMH, KEGG or MetaCyc, so a group may be only a fragment of its pathway.

Subsystems (reactions, genes):
- Exchange and demand reactions: 147, 0
- Cofactor and Prosthetic Group Biosynthesis: 126, 120
- Cell Envelope Biosynthesis: 113, 53
- Transport, Inner Membrane: 112, 50
- Transport: 81, 68
- Glycerophospholipid metabolism: 76, 20
- Nucleotide Salvage Pathway: 75, 50
- Alternate Carbon Metabolism: 73, 81
- Membrane Lipid Metabolism: 51, 32
- Transport, extracellular: 47, 27
- Transport, Outer Membrane Porin: 33, 0
- Inorganic Ion Transport and Metabolism: 30, 15
- Arginine and proline metabolism: 27, 33
- Purine and Pyrimidine Biosynthesis: 21, 25
- Methionine Metabolism: 20, 15
- Tyrosine, Tryptophan, and Phenylalanine Metabolism: 20, 22
- Reactions with no subsystem: 20, 13
- Glycolysis / Gluconeogenesis: 20, 29
- Membrane Metabolism: 19, 7
- Valine, leucine, and isoleucine metabolism: 17, 16
- Oxidative Phosphorylation: 15, 32
- Folate Metabolism: 15, 13
- Threonine and Lysine Metabolism: 14, 18
- Citric Acid Cycle: 13, 19
- Cysteine Metabolism: 12, 18
- Carbohydrates and related molecules: 12, 7
- Pyruvate metabolism: 11, 15
- Histidine metabolism: 11, 12
- Fatty Acid Metabolism: 11, 10
- Nitrogen metabolism: 10, 12
- Redox Metabolism: 9, 12
- Transport, Outer Membrane: 8, 0
- Glycine and Serine Metabolism: 8, 7
- Phosphate and sulfur: 8, 2
- Pentose phosphate pathway: 8, 8
- Alanine and Aspartate Metabolism: 7, 8
- Anaplerotic Reactions: 7, 6
- Vitamins and Cofactor Biosynthesis: 6, 4
- Lysine metabolism: 6, 7
- Fatty acid activation: 6, 9
- Tyrosine metabolism: 5, 4
- Aromatic Compounds Degradation, B Ketoadipate pathway: 5, 3
- Lipids: 5, 5
- Murein Recycling: 5, 4
- Amino Acid Metabolism: 5, 6
- Methylglyoxal Metabolism: 5, 5
- Putative Transporters: 5, 3
- Valine, leucine and isoleucine degradation: 5, 2
- Murein Biosynthesis: 5, 3
- TCA cycle: 4, 6
- Sulfur metabolism: 4, 4
- Polyprenyl Metabolism: 4, 1
- Glutamate metabolism: 4, 5
- Lipopolysaccharide Biosynthesis / Recycling: 4, 0
- Amino acids and related molecules: 4, 2
- Fatty Acid Degradation: 3, 10
- Propanoate metabolism: 3, 9
- Nucleotide Metabolism: 3, 3
- Membrane bioenergetics: 3, 3
- Galactose metabolism: 3, 1
- Glyoxylate and dicarboxylate metabolism: 3, 6
- Glycine, serine, alanine, and threonine metabolism: 3, 2
- Central Metabolism: 3, 2
- Energy Metabolism: 3, 3
- Nucleotides and nucleic acids: 2, 4
- Purine synthesis: 2, 1
- Purine metabolism: 2, 2
- Other Amino Acid Metabolism: 2, 2
- Alternate Carbon and Nitrogen source, Amines and Polyamines Metabolism: 2, 1
- Riboflavin metabolism: 2, 2
- Respiratory chain: 2, 2
- Glutathione metabolism: 2, 1
- Channel-type facilitator: 2, 5
- Biomass and maintenance functions: 2, 3
- Gluconeogenesis: 2, 4
- Respiration: 2, 2
- Cofactor Metabolism: 2, 2
- Aromatic Compound degradation: 2, 1
- Benzoate degradation: 1, 1
- Urea cycle and metabolism of amino groups: 1, 1
- Aminosugars metabolism: 1, 1
- Transport of unknown mechanism: 1, 0
- Thiamine metabolism: 1, 1
- IMP Biosynthesis: 1, 3
- Ubiquinone Biosynthesis: 1, 1
- Pyrimidine metabolism: 1, 1
- Folate biosynthesis: 1, 0
- UTP/CTP de novo Synthesis: 1, 1
- Phenylacetyl-CoA pathway: 1, 3
- Methane metabolism: 1, 3
- Wood Ljungadhl Pathway: 1, 1
- Photosynthesis: 1, 0
- Glycine, serine and threonine metabolism: 1, 1
- One carbon pool by folate: 1, 1
- Glycerolipid metabolism: 1, 3
- Glyoxylate Metabolism: 1, 1
- Butanoate metabolism: 1, 4
- Starch and sucrose metabolism: 1, 1
- Fructose and mannose metabolism: 1, 1
- Inositol phosphate metabolism: 1, 1
- 1 2 Propanediol Catabolism: 1, 1
- Inositol Metabolism: 1, 2
- Nicotinate and nicotinamide metabolism: 1, 1
- Other: 1, 0
- NAD Metabolism: 1, 0
- Nitrite metabolism: 1, 1
- Photorespiration/Glyoxylate Degredation: 1, 1
- Phenylalanine metabolism: 1, 5
- CoA Biosynthesis: 1, 1
- Vitamin B6 metabolism: 1, 1
- Pyridoxine Metabolism: 1, 1
- Nucleotides: 1, 2
- Oxidoreduction of electron transfer metabolites: 1, 1
- Cofactor and Prosthetic Group Metabolism: 1, 4
- Tryptophan metabolism: 1, 4
- UREA CYCLE: 1, 3

Biomass reaction Biomass reaction: 0.000215957 10-Formyltetrahydrofolate + 0.497466 L-Alanine + 0.000215957 S-Adenosyl-L-methionine + 0.286451 L-Arginine + 0.233442 L-Asparagine + 0.233442 L-Aspartate + 52.4155 ATP + 0.00504062 Calcium + 0.00504062 Chloride + 0.000557809 Coenzyme A + 9.68419e-05 Co2+ + 0.129292 CTP + 0.000686609 Cu2+ + 0.0886878 L-Cysteine + 0.0253397 DATP + 0.0261638 DCTP + 0.0261638 DGTP + 0.0253397 DTTP + 0.000215957 Flavin adenine dinucleotide oxidized + 0.00650293 Fe2+ + 0.00756142 Fe3+ + 0.254849 L-Glutamine + 0.254849 L-Glutamate + 0.59329 Glycine + 0.208303 GTP + 47.0666 H2O + 0.0917461 L-Histidine + 0.281354 L-Isoleucine + 0.189029 Potassium + 0.436303 L-Leucine + 0.332324 L-Lysine + 0.148832 L-Methionine + 0.00840103 Magnesium + 0.000215957 5,10-Methylenetetrahydrofolate + 0.000669178 Mn2+ + 9.68419e-05 Menaquinol 8 + 0.00177318 Nicotinamide adenine dinucleotide + 0.000432883 Nicotinamide adenine dinucleotide phosphate + 0.179414 L-Phenylalanine + 0.214074 L-Proline + 0.000215957 Pyridoxal 5'-phosphate + 0.000215957 Riboflavin + 0.208977 L-Serine + 0.004201 Sulfate + 0.000215957 5,6,7,8-Tetrahydrofolate + 0.000215957 Thiamine diphosphate + 0.245675 L-Threonine + 0.0550478 L-Tryptophan + 0.133541 L-Tyrosine + 0.0968419 Undecaprenyl-diphospho-N-acetylmuramoyl-(N-acetylglucosamine)-L-ala-D-glu-meso-2,6-diaminopimeloyl-D-ala-D-ala + 0.139553 UTP + 0.409798 L-Valine + 0.000330231 Zinc => 52.2462 ADP + 52.2462 H+ + 52.242 Phosphate + 0.749462 Diphosphate